P2_A11 (Mvgnu/glyclact): Glutamate metabolism
Organism: an organism or community that the file does not name
4 reactions and 5 genes.
The model file names no subsystems; reactions are grouped by the subsystem or pathway that their identifiers have in BiGG, VMH, KEGG or MetaCyc, so a group may be only a fragment of its pathway.

- ATP + L-Glutamate + Ammonium => ADP + L-Glutamine + H+ + Phosphate in the cytosol. Glutamine synthetase (EC 6.3.1.2), encoded by BBACCPMK_03228.
- 2-Oxoglutarate + L-Glutamine + H+ + NADPH => 2 L-Glutamate + NADP+ in the cytosol. Glutamate synthase (NADPH) (EC 1.4.1.13), encoded by BBACCPMK_01204 or (BBACCPMK_02710 and BBACCPMK_02711).
- L-Glutamate + H2O + NAD+ <=> 2-Oxoglutarate + H+ + NADH + Ammonium in the cytosol. Glutamate dehydrogenase  NAD (EC 1.4.1.2, 1.4.1.3, 1.4.1.4), encoded by BBACCPMK_03278.
- L-Glutamate + H2O + NADP+ <=> 2-Oxoglutarate + H+ + NADPH + Ammonium in the cytosol. Glutamate dehydrogenase (NADP) (EC 1.4.1.13, 1.4.1.3, 1.4.1.4), encoded by BBACCPMK_03278 or (BBACCPMK_02710 and BBACCPMK_02711).